Xenobiotics metabolism in Vibrio mimicus CAIM 602
Subsystem of AGORA2 Vibrio mimicus CAIM 602, a genome-scale metabolic model of Vibrio mimicus CAIM 602, version 2.01. It holds 39 reactions and 38 genes.

1. alcophosphamide:NAD+ oxidoreductase
   Aldophosphamide + H+ + NADH ⇌ Alcophosphamide + NAD+  (cytosol)
   Genes: D908_RS06235 or D908_RS05245 or DYA86_RS15850 or yiaY

2. 2-carboxybenzaldehyde dehydrogenase
   H2O + NAD+ + o-Formylbenzoic acid ⇌ 2 H+ + NADH + Phthalate  (cytosol)
   Genes: D908_RS12635 or DYA86_RS06820 or D908_RS02400 or asd

3. 2-chloro-2,5-dihydro-5-oxofuran-2-acetate lyase
   H+ + 2,3,5-Trichloro-cis,cis-muconate ⇌ Hydrochloric Acid + 2,5-Dichloro-carboxymethylenebut-2-en-4-olide  (cytosol)
   Genes: DYA86_RS13295

4. 3-Chloro-cis,cis-muconate cycloisomerisation
   3-Chloro-cis,cis-muconate + H+ ⇌ Hydrochloric Acid + 4-Carboxymethylenebut-2-en-4-olide  (cytosol)
   Genes: DYA86_RS13295

5. 2,5-Dichloro-cis,cis-muconate synthase
   Hydrochloric Acid + trans-2-Chlorodienelactone ⇌ 2,5-Dichloro-cis,cis-muconate + H+  (cytosol)
   Genes: DYA86_RS13295

6. Dichloromethane chloride-lyase (chloride-hydrolysing)
   Dichloromethane + H2O ⇌ 2 Hydrochloric Acid + formaldehyde  (cytosol)
   Genes: D908_RS16410 or D908_RS06695 or DYA86_RS13655

7. formaldehyde:NAD+ oxidoreductase (mycothiol-formylating)
   formaldehyde + Mycothiol + NAD+ ⇌ H+ + NADH + S-Formylmycothiol  (cytosol)
   Genes: D908_RS12635 or DYA86_RS06820 or D908_RS02400 or asd

8. Cyclohexylamine:oxygen oxidoreductase (deaminating)
   Cyclohexylamine + H2O + O2 → Cyclohexanone + Hydrogen peroxide + Ammonium  (cytosol)
   Genes: nadB or D908_RS16280

9. cyclohexane-1,2-dione acylhydrolase (decyclizing)
   6-Oxohexanoate + H+ ⇌ Cyclohexan-1,2-dione + H2O  (cytosol)
   Genes: D908_RS15760

10. cis-2-Chloro-4-carboxymethylenebut-2-en-1,4-olide cis-trans-isomerase
   cis-2-Chlorodienelactone ⇌ trans-2-Chlorodienelactone  (cytosol)
   Genes: D908_RS15755 or D908_RS00225 or maiA

11. cis-3-Chloro-2-propene-1-ol:NAD+ oxidoreductase
   cis-3-Chloro-2-propene-1-ol + NAD+ ⇌ cis-3-Chloroallyl aldehyde + H+ + NADH  (cytosol)
   Genes: DYA86_RS15850 or yiaY or D908_RS05245 or D908_RS06235

12. Cyromazine hydrolase
   Cyclopropylmelamine + H2O + H+ ⇌ N-Cyclopropylammeline + Ammonium  (cytosol)
   Genes: D908_RS03955 or DYA86_RS16935

13. N-Cyclopropylammeline Hydrolase
   N-Cyclopropylammeline + H2O + H+ ⇌ N-Cyclopropylammelide + Ammonium  (cytosol)
   Genes: D908_RS03955 or DYA86_RS16935

14. N-Cyclopropylammelide Hydrolase
   N-Cyclopropylammelide + H2O + H+ ⇌ Cyanuric acid + Cyclopropylamine  (cytosol)
   Genes: D908_RS03955 or DYA86_RS16935

15. 5-deoxy-5-fluorocytidine aminohydrolase
   5-Deoxy-5-fluorocytidine + H2O + H+ ⇌ 5-Deoxy-5-fluorouridine + Ammonium  (cytosol)
   Genes: D908_RS13025

16. 9,10-Epoxyoctadecatrienoate hydrolase
   (10E,12Z,15Z)-(9S)-9-Hydroperoxyoctadeca-10,12,15-trienoic acid ⇌ 9,10-Epoxyoctadecatrienoic acid + H2O  (cytosol)
   Genes: DYA86_RS16985

17. ATP:5-fluorodeoxyuridine 5-phosphotransferase
   5-Fluorodeoxyuridine + ATP ⇌ 5-Fluorodeoxyuridine monophosphate + ADP  (cytosol)
   Genes: WP_032467539.1

18. fluoroacetaldehyde:L-threonine aldehydetransferase
   Fluoroacetaldehyde + L-threonine ⇌ 4-Fluoro-L-threonine + Acetaldehyde  (cytosol)
   Genes: WP_032467498.1

19. 5-fluoromuconolactone lyase (decyclizing)
   2-Fluoro-cis,cis-muconate + H+ ⇌ 5-Fluoromuconolactone  (cytosol)
   Genes: DYA86_RS13295

20. ATP:5-fluorouridine 5-phosphotransferase
   5-Fluorouridine + ATP ⇌ 5-Fluorouridine monophosphate + ADP  (cytosol)
   Genes: fucK or D908_RS06250

21. 5-fluorouridine monophosphate:diphosphate phospho-alpha-D-ribosyl-transferase
   5-Fluorouracil + H+ + 5-Phospho-alpha-D-ribose 1-diphosphate ⇌ 5-Fluorouridine monophosphate + Diphosphate  (cytosol)
   Genes: purF or D908_RS06915

22. ATP:guanidinoethyyl-methyl-phosphate phosphotransferase
   ATP + Guanidinoethyl methyl phosphate ⇌ ADP + H+ + N-Phosphoguanidinoethyl methyl phosphate  (cytosol)
   Genes: D908_RS01040 or ppk2

23. 3-hydroxybenzaldehyde:NADP+ oxidoreductase
   3-Hydroxybenzaldehyde + H2O + NADP+ ⇌ 3-Hydroxybenzoate + 2 H+ + NADPH  (cytosol)
   Genes: epd

24. Trichloroethanol:NAD+ Oxidoreductase, EC 1.1.1.1
   Chloral Hydrate + H+ + NADH → Trichloroethanol + H2O + NAD+  (cytosol)
   Genes: DYA86_RS15850 or yiaY or D908_RS06235 or D908_RS05245
   KEGG R07105

25. 4-Hydroxymethylsalicylaldehyde: NAD+ Oxidoreductase
   2-Hydroxy-4-hydroxymethyl-benzaldehyde + H2O + NAD+ ⇌ 4-Hydroxymethylsalicylate + 2 H+ + NADH  (cytosol)
   Genes: DYA86_RS06820 or D908_RS12635 or asd or D908_RS02400

26. 1-Hydroxy-2-naphthaldehyde: NAD+ Oxidoreductase
   1-Hydroxy-2-naphthaldehyde + H2O + NAD+ ⇌ 1-Hydroxy-2-naphthoate + 2 H+ + NADH  (cytosol)
   Genes: D908_RS02400 or asd or D908_RS12635 or DYA86_RS06820

27. 4-hydroxy-5-phenyltetrahydro-1,3-oxazin-2-one:NAD+ oxidoreductase
   4-Hydroxy-5-phenyltetrahydro-1,3-oxazin-2-one + NAD+ ⇌ 5-Phenyl-1,3-oxazinane-2,4-dione + H+ + NADH  (cytosol)
   Genes: DYA86_RS15850 or yiaY or D908_RS05245 or D908_RS06235

28. p-Methylbenzaldehyde:NADP+ oxidoreductase
   H2O + NADP+ + p-Formyltoluene ⇌ 2 H+ + NADPH + Toluate  (cytosol)
   Genes: epd

29. ATP:5-methyldeoxycytidine-5-phosphate phosphotransferase
   ATP + Deoxy-5-methylcytidylate ⇌ 5-Methyldeoxycytidine diphosphate + ADP  (cytosol)
   Genes: pyrH

30. 3-Methylsalicylaldehyde: NAD+ Oxidoreductase
   H2O + 2-Hydroxy-3-methylbenzaldehyde + NAD+ ⇌ 3-Methylsalicylate + 2 H+ + NADH  (cytosol)
   Genes: DYA86_RS06820 or D908_RS12635 or asd or D908_RS02400

31. 1-Naphthaldehyde: NAD+ Oxidoreductase
   1-Naphthaldehyde + H2O + NAD+ ⇌ alpha-Naphthoic acid + 2 H+ + NADH  (cytosol)
   Genes: asd or D908_RS02400 or DYA86_RS06820 or D908_RS12635

32. 2-Naphthaldehyde: NAD+ Oxidoreductase
   2-Naphthaldehyde + H2O + NAD+ ⇌ beta-Naphthoic acid + 2 H+ + NADH  (cytosol)
   Genes: D908_RS02400 or asd or D908_RS12635 or DYA86_RS06820

33. Pentanamide amidohydrolase
   H2O + Pentanamide ⇌ Valeric Acid + Ammonium  (cytosol)
   Genes: DYA86_RS21575

34. Paraoxon Hydrolase
   H2O + Paraoxon ⇌ 4-nitrophenolate + Diethylphosphoric acid + H+  (cytosol)
   Genes: phnX or D908_RS05215

35. Parathion Hydrolase
   H2O + Parathion ⇌ 4-nitrophenolate + Diethylthiophosphoric acid + H+  (cytosol)
   Genes: D908_RS05215 or phnX

36. 2-phenyl-1,3-propanediol monocarbamate:NAD+ oxidoreductase
   2-Phenyl-1,3-propanediol monocarbamate + NAD+ ⇌ 3-Carbamoyl-2-phenylpropionaldehyde + H+ + NADH  (cytosol)
   Genes: D908_RS05245 or D908_RS06235 or DYA86_RS15850 or yiaY

37. trans-3-Chloro-2-propene-1-ol:NAD+ oxidoreductase
   NAD+ + trans-3-Chloro-2-propene-1-ol ⇌ H+ + NADH + trans-3-Chloroallyl aldehyde  (cytosol)
   Genes: D908_RS06235 or D908_RS05245 or DYA86_RS15850 or yiaY

38. 6-thioinosine 5-monophosphate:NAD+ oxidoreductase
   6-Thioinosine 5-monophosphate + H2O + NAD+ ⇌ 6-Thioxanthine 5-monophosphate + H+ + NADH  (cytosol)
   Genes: guaB

39. ATP:viomycin O-phosphotransferase
   ATP + Viomycin ⇌ ADP + H+ + O-Phosphoviomycin  (cytosol)
   Genes: DYA86_RS21270 or D908_RS05780

Genes: D908_RS06235, D908_RS05245, DYA86_RS15850, yiaY, D908_RS12635, DYA86_RS06820, D908_RS02400, asd, DYA86_RS13295, nadB, D908_RS16280, D908_RS15760, D908_RS15755, D908_RS00225, maiA, D908_RS03955, DYA86_RS16935, D908_RS16410, D908_RS06695, DYA86_RS13655, D908_RS13025, DYA86_RS16985, WP_032467539.1, WP_032467498.1, fucK, D908_RS06250, purF, D908_RS06915, D908_RS01040, ppk2, epd, pyrH, DYA86_RS21575, phnX, D908_RS05215, guaB, DYA86_RS21270, D908_RS05780